# Cardiolipin synthase (CMP-forming) (CRD1, UniProt Q07560) (part 53 of 75)

Organism: Saccharomyces cerevisiae S288C

## Reactions catalysed
PG(10:0/15:0) + CDP-DG(22:1(9Z)/23:1(11Z)) => CL(10:0/15:0/22:1(9Z)/23:1(11Z)) + Cytidine monophosphate + Hydrogen Ion
PG(10:0/15:0) + CDP-DG(22:1(9Z)/23:1(9Z)) => CL(10:0/15:0/22:1(9Z)/23:1(9Z)) + Cytidine monophosphate + Hydrogen Ion
PG(10:0/15:0) + CDP-DG(22:1(9Z)/25:0) => CL(10:0/15:0/22:1(9Z)/25:0) + Cytidine monophosphate + Hydrogen Ion
PG(10:0/15:0) + CDP-DG(22:1(9Z)/25:1(11Z)) => CL(10:0/15:0/22:1(9Z)/25:1(11Z)) + Cytidine monophosphate + Hydrogen Ion
PG(10:0/15:0) + CDP-DG(22:1(9Z)/25:1(9Z)) => CL(10:0/15:0/22:1(9Z)/25:1(9Z)) + Cytidine monophosphate + Hydrogen Ion
PG(10:0/15:0) + CDP-DG(23:1(11Z)/24:0) => CL(10:0/15:0/23:1(11Z)/24:0) + Cytidine monophosphate + Hydrogen Ion
PG(10:0/15:0) + CDP-DG(23:1(11Z)/24:1(11Z)) => CL(10:0/15:0/23:1(11Z)/24:1(11Z)) + Cytidine monophosphate + Hydrogen Ion
PG(10:0/15:0) + CDP-DG(23:1(11Z)/24:1(9Z)) => CL(10:0/15:0/23:1(11Z)/24:1(9Z)) + Cytidine monophosphate + Hydrogen Ion
PG(10:0/15:0) + CDP-DG(23:1(9Z)/24:0) => CL(10:0/15:0/23:1(9Z)/24:0) + Cytidine monophosphate + Hydrogen Ion
PG(10:0/15:0) + CDP-DG(23:1(9Z)/24:1(11Z)) => CL(10:0/15:0/23:1(9Z)/24:1(11Z)) + Cytidine monophosphate + Hydrogen Ion
PG(10:0/15:0) + CDP-DG(23:1(9Z)/24:1(9Z)) => CL(10:0/15:0/23:1(9Z)/24:1(9Z)) + Cytidine monophosphate + Hydrogen Ion
PG(10:0/15:1(11Z)) + CDP-DG(15:1(11Z)/20:0) => CL(10:0/15:1(11Z)/15:1(11Z)/20:0) + Cytidine monophosphate + Hydrogen Ion
PG(10:0/15:1(11Z)) + CDP-DG(15:1(11Z)/20:1(11Z)) => CL(10:0/15:1(11Z)/15:1(11Z)/20:1(11Z)) + Cytidine monophosphate + Hydrogen Ion
PG(10:0/15:1(11Z)) + CDP-DG(15:1(11Z)/20:1(13Z)) => CL(10:0/15:1(11Z)/15:1(11Z)/20:1(13Z)) + Cytidine monophosphate + Hydrogen Ion
PG(10:0/15:1(11Z)) + CDP-DG(15:1(11Z)/22:0) => CL(10:0/15:1(11Z)/15:1(11Z)/22:0) + Cytidine monophosphate + Hydrogen Ion
PG(10:0/15:1(11Z)) + CDP-DG(15:1(11Z)/22:1(11Z)) => CL(10:0/15:1(11Z)/15:1(11Z)/22:1(11Z)) + Cytidine monophosphate + Hydrogen Ion
PG(10:0/15:1(11Z)) + CDP-DG(15:1(11Z)/22:1(9Z)) => CL(10:0/15:1(11Z)/15:1(11Z)/22:1(9Z)) + Cytidine monophosphate + Hydrogen Ion
PG(10:0/15:1(11Z)) + CDP-DG(15:1(11Z)/24:0) => CL(10:0/15:1(11Z)/15:1(11Z)/24:0) + Cytidine monophosphate + Hydrogen Ion
PG(10:0/15:1(11Z)) + CDP-DG(15:1(11Z)/24:1(11Z)) => CL(10:0/15:1(11Z)/15:1(11Z)/24:1(11Z)) + Cytidine monophosphate + Hydrogen Ion
PG(10:0/15:1(11Z)) + CDP-DG(15:1(11Z)/24:1(9Z)) => CL(10:0/15:1(11Z)/15:1(11Z)/24:1(9Z)) + Cytidine monophosphate + Hydrogen Ion
PG(10:0/15:1(11Z)) + CDP-DG(15:1(11Z)/26:0) => CL(10:0/15:1(11Z)/15:1(11Z)/26:0) + Cytidine monophosphate + Hydrogen Ion
PG(10:0/15:1(11Z)) + CDP-DG(15:1(11Z)/26:1(11Z)) => CL(10:0/15:1(11Z)/15:1(11Z)/26:1(11Z)) + Cytidine monophosphate + Hydrogen Ion
PG(10:0/15:1(11Z)) + CDP-DG(15:1(11Z)/26:1(9Z)) => CL(10:0/15:1(11Z)/15:1(11Z)/26:1(9Z)) + Cytidine monophosphate + Hydrogen Ion
PG(10:0/15:1(11Z)) + CDP-DG(15:1(11Z)/28:0) => CL(10:0/15:1(11Z)/15:1(11Z)/28:0) + Cytidine monophosphate + Hydrogen Ion
PG(10:0/15:1(11Z)) + CDP-DG(15:1(11Z)/28:1(11Z)) => CL(10:0/15:1(11Z)/15:1(11Z)/28:1(11Z)) + Cytidine monophosphate + Hydrogen Ion
PG(10:0/15:1(11Z)) + CDP-DG(15:1(11Z)/28:1(9Z)) => CL(10:0/15:1(11Z)/15:1(11Z)/28:1(9Z)) + Cytidine monophosphate + Hydrogen Ion
PG(10:0/15:1(11Z)) + CDP-DG(15:1(11Z)/30:0) => CL(10:0/15:1(11Z)/15:1(11Z)/30:0) + Cytidine monophosphate + Hydrogen Ion
PG(10:0/15:1(11Z)) + CDP-DG(15:1(9Z)/20:0) => CL(10:0/15:1(11Z)/15:1(9Z)/20:0) + Cytidine monophosphate + Hydrogen Ion
PG(10:0/15:1(11Z)) + CDP-DG(15:1(9Z)/20:1(11Z)) => CL(10:0/15:1(11Z)/15:1(9Z)/20:1(11Z)) + Cytidine monophosphate + Hydrogen Ion
PG(10:0/15:1(11Z)) + CDP-DG(15:1(9Z)/20:1(13Z)) => CL(10:0/15:1(11Z)/15:1(9Z)/20:1(13Z)) + Cytidine monophosphate + Hydrogen Ion
PG(10:0/15:1(11Z)) + CDP-DG(15:1(9Z)/22:0) => CL(10:0/15:1(11Z)/15:1(9Z)/22:0) + Cytidine monophosphate + Hydrogen Ion
PG(10:0/15:1(11Z)) + CDP-DG(15:1(9Z)/22:1(11Z)) => CL(10:0/15:1(11Z)/15:1(9Z)/22:1(11Z)) + Cytidine monophosphate + Hydrogen Ion
PG(10:0/15:1(11Z)) + CDP-DG(15:1(9Z)/22:1(9Z)) => CL(10:0/15:1(11Z)/15:1(9Z)/22:1(9Z)) + Cytidine monophosphate + Hydrogen Ion
PG(10:0/15:1(11Z)) + CDP-DG(15:1(9Z)/24:0) => CL(10:0/15:1(11Z)/15:1(9Z)/24:0) + Cytidine monophosphate + Hydrogen Ion
PG(10:0/15:1(11Z)) + CDP-DG(15:1(9Z)/24:1(11Z)) => CL(10:0/15:1(11Z)/15:1(9Z)/24:1(11Z)) + Cytidine monophosphate + Hydrogen Ion
PG(10:0/15:1(11Z)) + CDP-DG(15:1(9Z)/24:1(9Z)) => CL(10:0/15:1(11Z)/15:1(9Z)/24:1(9Z)) + Cytidine monophosphate + Hydrogen Ion
PG(10:0/15:1(11Z)) + CDP-DG(15:1(9Z)/26:0) => CL(10:0/15:1(11Z)/15:1(9Z)/26:0) + Cytidine monophosphate + Hydrogen Ion
PG(10:0/15:1(11Z)) + CDP-DG(15:1(9Z)/26:1(11Z)) => CL(10:0/15:1(11Z)/15:1(9Z)/26:1(11Z)) + Cytidine monophosphate + Hydrogen Ion
PG(10:0/15:1(11Z)) + CDP-DG(15:1(9Z)/26:1(9Z)) => CL(10:0/15:1(11Z)/15:1(9Z)/26:1(9Z)) + Cytidine monophosphate + Hydrogen Ion
PG(10:0/15:1(11Z)) + CDP-DG(15:1(9Z)/28:0) => CL(10:0/15:1(11Z)/15:1(9Z)/28:0) + Cytidine monophosphate + Hydrogen Ion
PG(10:0/15:1(11Z)) + CDP-DG(15:1(9Z)/28:1(11Z)) => CL(10:0/15:1(11Z)/15:1(9Z)/28:1(11Z)) + Cytidine monophosphate + Hydrogen Ion
PG(10:0/15:1(11Z)) + CDP-DG(15:1(9Z)/28:1(9Z)) => CL(10:0/15:1(11Z)/15:1(9Z)/28:1(9Z)) + Cytidine monophosphate + Hydrogen Ion
PG(10:0/15:1(11Z)) + CDP-DG(15:1(9Z)/30:0) => CL(10:0/15:1(11Z)/15:1(9Z)/30:0) + Cytidine monophosphate + Hydrogen Ion
PG(10:0/15:1(11Z)) + CDP-DG(16:0/23:1(11Z)) => CL(10:0/15:1(11Z)/16:0/23:1(11Z)) + Cytidine monophosphate + Hydrogen Ion
PG(10:0/15:1(11Z)) + CDP-DG(16:0/23:1(9Z)) => CL(10:0/15:1(11Z)/16:0/23:1(9Z)) + Cytidine monophosphate + Hydrogen Ion
PG(10:0/15:1(11Z)) + CDP-DG(16:0/25:0) => CL(10:0/15:1(11Z)/16:0/25:0) + Cytidine monophosphate + Hydrogen Ion
PG(10:0/15:1(11Z)) + CDP-DG(16:0/25:1(11Z)) => CL(10:0/15:1(11Z)/16:0/25:1(11Z)) + Cytidine monophosphate + Hydrogen Ion
PG(10:0/15:1(11Z)) + CDP-DG(16:0/25:1(9Z)) => CL(10:0/15:1(11Z)/16:0/25:1(9Z)) + Cytidine monophosphate + Hydrogen Ion
PG(10:0/15:1(11Z)) + CDP-DG(16:0/27:0) => CL(10:0/15:1(11Z)/16:0/27:0) + Cytidine monophosphate + Hydrogen Ion
PG(10:0/15:1(11Z)) + CDP-DG(16:0/27:1(11Z)) => CL(10:0/15:1(11Z)/16:0/27:1(11Z)) + Cytidine monophosphate + Hydrogen Ion
PG(10:0/15:1(11Z)) + CDP-DG(16:0/27:1(9Z)) => CL(10:0/15:1(11Z)/16:0/27:1(9Z)) + Cytidine monophosphate + Hydrogen Ion
PG(10:0/15:1(11Z)) + CDP-DG(16:0/29:0) => CL(10:0/15:1(11Z)/16:0/29:0) + Cytidine monophosphate + Hydrogen Ion
PG(10:0/15:1(11Z)) + CDP-DG(16:1(11Z)/23:1(11Z)) => CL(10:0/15:1(11Z)/16:1(11Z)/23:1(11Z)) + Cytidine monophosphate + Hydrogen Ion
PG(10:0/15:1(11Z)) + CDP-DG(16:1(11Z)/23:1(9Z)) => CL(10:0/15:1(11Z)/16:1(11Z)/23:1(9Z)) + Cytidine monophosphate + Hydrogen Ion
PG(10:0/15:1(11Z)) + CDP-DG(16:1(11Z)/25:0) => CL(10:0/15:1(11Z)/16:1(11Z)/25:0) + Cytidine monophosphate + Hydrogen Ion
PG(10:0/15:1(11Z)) + CDP-DG(16:1(11Z)/25:1(11Z)) => CL(10:0/15:1(11Z)/16:1(11Z)/25:1(11Z)) + Cytidine monophosphate + Hydrogen Ion
PG(10:0/15:1(11Z)) + CDP-DG(16:1(11Z)/25:1(9Z)) => CL(10:0/15:1(11Z)/16:1(11Z)/25:1(9Z)) + Cytidine monophosphate + Hydrogen Ion
PG(10:0/15:1(11Z)) + CDP-DG(16:1(11Z)/27:0) => CL(10:0/15:1(11Z)/16:1(11Z)/27:0) + Cytidine monophosphate + Hydrogen Ion
PG(10:0/15:1(11Z)) + CDP-DG(16:1(11Z)/27:1(11Z)) => CL(10:0/15:1(11Z)/16:1(11Z)/27:1(11Z)) + Cytidine monophosphate + Hydrogen Ion
PG(10:0/15:1(11Z)) + CDP-DG(16:1(11Z)/27:1(9Z)) => CL(10:0/15:1(11Z)/16:1(11Z)/27:1(9Z)) + Cytidine monophosphate + Hydrogen Ion
PG(10:0/15:1(11Z)) + CDP-DG(16:1(11Z)/29:0) => CL(10:0/15:1(11Z)/16:1(11Z)/29:0) + Cytidine monophosphate + Hydrogen Ion
PG(10:0/15:1(11Z)) + CDP-DG(16:1(9Z)/23:1(11Z)) => CL(10:0/15:1(11Z)/16:1(9Z)/23:1(11Z)) + Cytidine monophosphate + Hydrogen Ion
PG(10:0/15:1(11Z)) + CDP-DG(16:1(9Z)/23:1(9Z)) => CL(10:0/15:1(11Z)/16:1(9Z)/23:1(9Z)) + Cytidine monophosphate + Hydrogen Ion
PG(10:0/15:1(11Z)) + CDP-DG(16:1(9Z)/25:0) => CL(10:0/15:1(11Z)/16:1(9Z)/25:0) + Cytidine monophosphate + Hydrogen Ion
PG(10:0/15:1(11Z)) + CDP-DG(16:1(9Z)/25:1(11Z)) => CL(10:0/15:1(11Z)/16:1(9Z)/25:1(11Z)) + Cytidine monophosphate + Hydrogen Ion
PG(10:0/15:1(11Z)) + CDP-DG(16:1(9Z)/25:1(9Z)) => CL(10:0/15:1(11Z)/16:1(9Z)/25:1(9Z)) + Cytidine monophosphate + Hydrogen Ion
PG(10:0/15:1(11Z)) + CDP-DG(16:1(9Z)/27:0) => CL(10:0/15:1(11Z)/16:1(9Z)/27:0) + Cytidine monophosphate + Hydrogen Ion
PG(10:0/15:1(11Z)) + CDP-DG(16:1(9Z)/27:1(11Z)) => CL(10:0/15:1(11Z)/16:1(9Z)/27:1(11Z)) + Cytidine monophosphate + Hydrogen Ion
PG(10:0/15:1(11Z)) + CDP-DG(16:1(9Z)/27:1(9Z)) => CL(10:0/15:1(11Z)/16:1(9Z)/27:1(9Z)) + Cytidine monophosphate + Hydrogen Ion
PG(10:0/15:1(11Z)) + CDP-DG(16:1(9Z)/29:0) => CL(10:0/15:1(11Z)/16:1(9Z)/29:0) + Cytidine monophosphate + Hydrogen Ion
PG(10:0/15:1(11Z)) + CDP-DG(18:0/23:1(11Z)) => CL(10:0/15:1(11Z)/18:0/23:1(11Z)) + Cytidine monophosphate + Hydrogen Ion
PG(10:0/15:1(11Z)) + CDP-DG(18:0/23:1(9Z)) => CL(10:0/15:1(11Z)/18:0/23:1(9Z)) + Cytidine monophosphate + Hydrogen Ion
PG(10:0/15:1(11Z)) + CDP-DG(18:0/25:0) => CL(10:0/15:1(11Z)/18:0/25:0) + Cytidine monophosphate + Hydrogen Ion
PG(10:0/15:1(11Z)) + CDP-DG(18:0/25:1(11Z)) => CL(10:0/15:1(11Z)/18:0/25:1(11Z)) + Cytidine monophosphate + Hydrogen Ion
PG(10:0/15:1(11Z)) + CDP-DG(18:0/25:1(9Z)) => CL(10:0/15:1(11Z)/18:0/25:1(9Z)) + Cytidine monophosphate + Hydrogen Ion
PG(10:0/15:1(11Z)) + CDP-DG(18:0/27:0) => CL(10:0/15:1(11Z)/18:0/27:0) + Cytidine monophosphate + Hydrogen Ion
PG(10:0/15:1(11Z)) + CDP-DG(18:0/27:1(11Z)) => CL(10:0/15:1(11Z)/18:0/27:1(11Z)) + Cytidine monophosphate + Hydrogen Ion
PG(10:0/15:1(11Z)) + CDP-DG(18:0/27:1(9Z)) => CL(10:0/15:1(11Z)/18:0/27:1(9Z)) + Cytidine monophosphate + Hydrogen Ion
PG(10:0/15:1(11Z)) + CDP-DG(18:0/29:0) => CL(10:0/15:1(11Z)/18:0/29:0) + Cytidine monophosphate + Hydrogen Ion
PG(10:0/15:1(11Z)) + CDP-DG(18:1(11Z)/23:1(11Z)) => CL(10:0/15:1(11Z)/18:1(11Z)/23:1(11Z)) + Cytidine monophosphate + Hydrogen Ion
PG(10:0/15:1(11Z)) + CDP-DG(18:1(11Z)/23:1(9Z)) => CL(10:0/15:1(11Z)/18:1(11Z)/23:1(9Z)) + Cytidine monophosphate + Hydrogen Ion
PG(10:0/15:1(11Z)) + CDP-DG(18:1(11Z)/25:0) => CL(10:0/15:1(11Z)/18:1(11Z)/25:0) + Cytidine monophosphate + Hydrogen Ion
PG(10:0/15:1(11Z)) + CDP-DG(18:1(11Z)/25:1(11Z)) => CL(10:0/15:1(11Z)/18:1(11Z)/25:1(11Z)) + Cytidine monophosphate + Hydrogen Ion
PG(10:0/15:1(11Z)) + CDP-DG(18:1(11Z)/25:1(9Z)) => CL(10:0/15:1(11Z)/18:1(11Z)/25:1(9Z)) + Cytidine monophosphate + Hydrogen Ion
PG(10:0/15:1(11Z)) + CDP-DG(18:1(11Z)/27:0) => CL(10:0/15:1(11Z)/18:1(11Z)/27:0) + Cytidine monophosphate + Hydrogen Ion
PG(10:0/15:1(11Z)) + CDP-DG(18:1(11Z)/27:1(11Z)) => CL(10:0/15:1(11Z)/18:1(11Z)/27:1(11Z)) + Cytidine monophosphate + Hydrogen Ion
PG(10:0/15:1(11Z)) + CDP-DG(18:1(11Z)/27:1(9Z)) => CL(10:0/15:1(11Z)/18:1(11Z)/27:1(9Z)) + Cytidine monophosphate + Hydrogen Ion
PG(10:0/15:1(11Z)) + CDP-DG(18:1(11Z)/29:0) => CL(10:0/15:1(11Z)/18:1(11Z)/29:0) + Cytidine monophosphate + Hydrogen Ion
PG(10:0/15:1(11Z)) + CDP-DG(18:1(9Z)/23:1(11Z)) => CL(10:0/15:1(11Z)/18:1(9Z)/23:1(11Z)) + Cytidine monophosphate + Hydrogen Ion
PG(10:0/15:1(11Z)) + CDP-DG(18:1(9Z)/23:1(9Z)) => CL(10:0/15:1(11Z)/18:1(9Z)/23:1(9Z)) + Cytidine monophosphate + Hydrogen Ion
PG(10:0/15:1(11Z)) + CDP-DG(18:1(9Z)/25:0) => CL(10:0/15:1(11Z)/18:1(9Z)/25:0) + Cytidine monophosphate + Hydrogen Ion
PG(10:0/15:1(11Z)) + CDP-DG(18:1(9Z)/25:1(11Z)) => CL(10:0/15:1(11Z)/18:1(9Z)/25:1(11Z)) + Cytidine monophosphate + Hydrogen Ion
PG(10:0/15:1(11Z)) + CDP-DG(18:1(9Z)/25:1(9Z)) => CL(10:0/15:1(11Z)/18:1(9Z)/25:1(9Z)) + Cytidine monophosphate + Hydrogen Ion
PG(10:0/15:1(11Z)) + CDP-DG(18:1(9Z)/27:0) => CL(10:0/15:1(11Z)/18:1(9Z)/27:0) + Cytidine monophosphate + Hydrogen Ion
PG(10:0/15:1(11Z)) + CDP-DG(18:1(9Z)/27:1(11Z)) => CL(10:0/15:1(11Z)/18:1(9Z)/27:1(11Z)) + Cytidine monophosphate + Hydrogen Ion
PG(10:0/15:1(11Z)) + CDP-DG(18:1(9Z)/27:1(9Z)) => CL(10:0/15:1(11Z)/18:1(9Z)/27:1(9Z)) + Cytidine monophosphate + Hydrogen Ion
PG(10:0/15:1(11Z)) + CDP-DG(18:1(9Z)/29:0) => CL(10:0/15:1(11Z)/18:1(9Z)/29:0) + Cytidine monophosphate + Hydrogen Ion
PG(10:0/15:1(11Z)) + CDP-DG(20:0/23:1(11Z)) => CL(10:0/15:1(11Z)/20:0/23:1(11Z)) + Cytidine monophosphate + Hydrogen Ion
PG(10:0/15:1(11Z)) + CDP-DG(20:0/23:1(9Z)) => CL(10:0/15:1(11Z)/20:0/23:1(9Z)) + Cytidine monophosphate + Hydrogen Ion
PG(10:0/15:1(11Z)) + CDP-DG(20:0/25:0) => CL(10:0/15:1(11Z)/20:0/25:0) + Cytidine monophosphate + Hydrogen Ion
PG(10:0/15:1(11Z)) + CDP-DG(20:0/25:1(11Z)) => CL(10:0/15:1(11Z)/20:0/25:1(11Z)) + Cytidine monophosphate + Hydrogen Ion
PG(10:0/15:1(11Z)) + CDP-DG(20:0/25:1(9Z)) => CL(10:0/15:1(11Z)/20:0/25:1(9Z)) + Cytidine monophosphate + Hydrogen Ion
PG(10:0/15:1(11Z)) + CDP-DG(20:0/27:0) => CL(10:0/15:1(11Z)/20:0/27:0) + Cytidine monophosphate + Hydrogen Ion
PG(10:0/15:1(11Z)) + CDP-DG(20:0/27:1(11Z)) => CL(10:0/15:1(11Z)/20:0/27:1(11Z)) + Cytidine monophosphate + Hydrogen Ion
PG(10:0/15:1(11Z)) + CDP-DG(20:0/27:1(9Z)) => CL(10:0/15:1(11Z)/20:0/27:1(9Z)) + Cytidine monophosphate + Hydrogen Ion
PG(10:0/15:1(11Z)) + CDP-DG(20:1(11Z)/23:1(11Z)) => CL(10:0/15:1(11Z)/20:1(11Z)/23:1(11Z)) + Cytidine monophosphate + Hydrogen Ion
PG(10:0/15:1(11Z)) + CDP-DG(20:1(11Z)/23:1(9Z)) => CL(10:0/15:1(11Z)/20:1(11Z)/23:1(9Z)) + Cytidine monophosphate + Hydrogen Ion
PG(10:0/15:1(11Z)) + CDP-DG(20:1(11Z)/25:0) => CL(10:0/15:1(11Z)/20:1(11Z)/25:0) + Cytidine monophosphate + Hydrogen Ion
PG(10:0/15:1(11Z)) + CDP-DG(20:1(11Z)/25:1(11Z)) => CL(10:0/15:1(11Z)/20:1(11Z)/25:1(11Z)) + Cytidine monophosphate + Hydrogen Ion
PG(10:0/15:1(11Z)) + CDP-DG(20:1(11Z)/25:1(9Z)) => CL(10:0/15:1(11Z)/20:1(11Z)/25:1(9Z)) + Cytidine monophosphate + Hydrogen Ion
PG(10:0/15:1(11Z)) + CDP-DG(20:1(11Z)/27:0) => CL(10:0/15:1(11Z)/20:1(11Z)/27:0) + Cytidine monophosphate + Hydrogen Ion
PG(10:0/15:1(11Z)) + CDP-DG(20:1(11Z)/27:1(11Z)) => CL(10:0/15:1(11Z)/20:1(11Z)/27:1(11Z)) + Cytidine monophosphate + Hydrogen Ion
PG(10:0/15:1(11Z)) + CDP-DG(20:1(11Z)/27:1(9Z)) => CL(10:0/15:1(11Z)/20:1(11Z)/27:1(9Z)) + Cytidine monophosphate + Hydrogen Ion
PG(10:0/15:1(11Z)) + CDP-DG(20:1(13Z)/23:1(11Z)) => CL(10:0/15:1(11Z)/20:1(13Z)/23:1(11Z)) + Cytidine monophosphate + Hydrogen Ion
PG(10:0/15:1(11Z)) + CDP-DG(20:1(13Z)/23:1(9Z)) => CL(10:0/15:1(11Z)/20:1(13Z)/23:1(9Z)) + Cytidine monophosphate + Hydrogen Ion
PG(10:0/15:1(11Z)) + CDP-DG(20:1(13Z)/25:0) => CL(10:0/15:1(11Z)/20:1(13Z)/25:0) + Cytidine monophosphate + Hydrogen Ion
PG(10:0/15:1(11Z)) + CDP-DG(20:1(13Z)/25:1(11Z)) => CL(10:0/15:1(11Z)/20:1(13Z)/25:1(11Z)) + Cytidine monophosphate + Hydrogen Ion
PG(10:0/15:1(11Z)) + CDP-DG(20:1(13Z)/25:1(9Z)) => CL(10:0/15:1(11Z)/20:1(13Z)/25:1(9Z)) + Cytidine monophosphate + Hydrogen Ion
PG(10:0/15:1(11Z)) + CDP-DG(20:1(13Z)/27:0) => CL(10:0/15:1(11Z)/20:1(13Z)/27:0) + Cytidine monophosphate + Hydrogen Ion
PG(10:0/15:1(11Z)) + CDP-DG(20:1(13Z)/27:1(11Z)) => CL(10:0/15:1(11Z)/20:1(13Z)/27:1(11Z)) + Cytidine monophosphate + Hydrogen Ion
PG(10:0/15:1(11Z)) + CDP-DG(20:1(13Z)/27:1(9Z)) => CL(10:0/15:1(11Z)/20:1(13Z)/27:1(9Z)) + Cytidine monophosphate + Hydrogen Ion
PG(10:0/15:1(11Z)) + CDP-DG(22:0/23:1(11Z)) => CL(10:0/15:1(11Z)/22:0/23:1(11Z)) + Cytidine monophosphate + Hydrogen Ion
PG(10:0/15:1(11Z)) + CDP-DG(22:0/23:1(9Z)) => CL(10:0/15:1(11Z)/22:0/23:1(9Z)) + Cytidine monophosphate + Hydrogen Ion
PG(10:0/15:1(11Z)) + CDP-DG(22:0/25:0) => CL(10:0/15:1(11Z)/22:0/25:0) + Cytidine monophosphate + Hydrogen Ion
PG(10:0/15:1(11Z)) + CDP-DG(22:0/25:1(11Z)) => CL(10:0/15:1(11Z)/22:0/25:1(11Z)) + Cytidine monophosphate + Hydrogen Ion
PG(10:0/15:1(11Z)) + CDP-DG(22:0/25:1(9Z)) => CL(10:0/15:1(11Z)/22:0/25:1(9Z)) + Cytidine monophosphate + Hydrogen Ion
PG(10:0/15:1(11Z)) + CDP-DG(22:1(11Z)/23:1(11Z)) => CL(10:0/15:1(11Z)/22:1(11Z)/23:1(11Z)) + Cytidine monophosphate + Hydrogen Ion
PG(10:0/15:1(11Z)) + CDP-DG(22:1(11Z)/23:1(9Z)) => CL(10:0/15:1(11Z)/22:1(11Z)/23:1(9Z)) + Cytidine monophosphate + Hydrogen Ion
PG(10:0/15:1(11Z)) + CDP-DG(22:1(11Z)/25:0) => CL(10:0/15:1(11Z)/22:1(11Z)/25:0) + Cytidine monophosphate + Hydrogen Ion
PG(10:0/15:1(11Z)) + CDP-DG(22:1(11Z)/25:1(11Z)) => CL(10:0/15:1(11Z)/22:1(11Z)/25:1(11Z)) + Cytidine monophosphate + Hydrogen Ion
PG(10:0/15:1(11Z)) + CDP-DG(22:1(11Z)/25:1(9Z)) => CL(10:0/15:1(11Z)/22:1(11Z)/25:1(9Z)) + Cytidine monophosphate + Hydrogen Ion
PG(10:0/15:1(11Z)) + CDP-DG(22:1(9Z)/23:1(11Z)) => CL(10:0/15:1(11Z)/22:1(9Z)/23:1(11Z)) + Cytidine monophosphate + Hydrogen Ion
PG(10:0/15:1(11Z)) + CDP-DG(22:1(9Z)/23:1(9Z)) => CL(10:0/15:1(11Z)/22:1(9Z)/23:1(9Z)) + Cytidine monophosphate + Hydrogen Ion
PG(10:0/15:1(11Z)) + CDP-DG(22:1(9Z)/25:0) => CL(10:0/15:1(11Z)/22:1(9Z)/25:0) + Cytidine monophosphate + Hydrogen Ion
PG(10:0/15:1(11Z)) + CDP-DG(22:1(9Z)/25:1(11Z)) => CL(10:0/15:1(11Z)/22:1(9Z)/25:1(11Z)) + Cytidine monophosphate + Hydrogen Ion
PG(10:0/15:1(11Z)) + CDP-DG(22:1(9Z)/25:1(9Z)) => CL(10:0/15:1(11Z)/22:1(9Z)/25:1(9Z)) + Cytidine monophosphate + Hydrogen Ion
PG(10:0/15:1(11Z)) + CDP-DG(23:1(11Z)/24:0) => CL(10:0/15:1(11Z)/23:1(11Z)/24:0) + Cytidine monophosphate + Hydrogen Ion
PG(10:0/15:1(11Z)) + CDP-DG(23:1(11Z)/24:1(11Z)) => CL(10:0/15:1(11Z)/23:1(11Z)/24:1(11Z)) + Cytidine monophosphate + Hydrogen Ion
PG(10:0/15:1(11Z)) + CDP-DG(23:1(11Z)/24:1(9Z)) => CL(10:0/15:1(11Z)/23:1(11Z)/24:1(9Z)) + Cytidine monophosphate + Hydrogen Ion
PG(10:0/15:1(11Z)) + CDP-DG(23:1(9Z)/24:0) => CL(10:0/15:1(11Z)/23:1(9Z)/24:0) + Cytidine monophosphate + Hydrogen Ion
PG(10:0/15:1(11Z)) + CDP-DG(23:1(9Z)/24:1(11Z)) => CL(10:0/15:1(11Z)/23:1(9Z)/24:1(11Z)) + Cytidine monophosphate + Hydrogen Ion
PG(10:0/15:1(11Z)) + CDP-DG(23:1(9Z)/24:1(9Z)) => CL(10:0/15:1(11Z)/23:1(9Z)/24:1(9Z)) + Cytidine monophosphate + Hydrogen Ion
PG(10:0/15:1(9Z)) + CDP-DG(15:1(11Z)/20:0) => CL(10:0/15:1(9Z)/15:1(11Z)/20:0) + Cytidine monophosphate + Hydrogen Ion
PG(10:0/15:1(9Z)) + CDP-DG(15:1(11Z)/20:1(11Z)) => CL(10:0/15:1(9Z)/15:1(11Z)/20:1(11Z)) + Cytidine monophosphate + Hydrogen Ion
PG(10:0/15:1(9Z)) + CDP-DG(15:1(11Z)/20:1(13Z)) => CL(10:0/15:1(9Z)/15:1(11Z)/20:1(13Z)) + Cytidine monophosphate + Hydrogen Ion
PG(10:0/15:1(9Z)) + CDP-DG(15:1(11Z)/22:0) => CL(10:0/15:1(9Z)/15:1(11Z)/22:0) + Cytidine monophosphate + Hydrogen Ion
PG(10:0/15:1(9Z)) + CDP-DG(15:1(11Z)/22:1(11Z)) => CL(10:0/15:1(9Z)/15:1(11Z)/22:1(11Z)) + Cytidine monophosphate + Hydrogen Ion
PG(10:0/15:1(9Z)) + CDP-DG(15:1(11Z)/22:1(9Z)) => CL(10:0/15:1(9Z)/15:1(11Z)/22:1(9Z)) + Cytidine monophosphate + Hydrogen Ion
PG(10:0/15:1(9Z)) + CDP-DG(15:1(11Z)/24:0) => CL(10:0/15:1(9Z)/15:1(11Z)/24:0) + Cytidine monophosphate + Hydrogen Ion
PG(10:0/15:1(9Z)) + CDP-DG(15:1(11Z)/24:1(11Z)) => CL(10:0/15:1(9Z)/15:1(11Z)/24:1(11Z)) + Cytidine monophosphate + Hydrogen Ion
PG(10:0/15:1(9Z)) + CDP-DG(15:1(11Z)/24:1(9Z)) => CL(10:0/15:1(9Z)/15:1(11Z)/24:1(9Z)) + Cytidine monophosphate + Hydrogen Ion
PG(10:0/15:1(9Z)) + CDP-DG(15:1(11Z)/26:0) => CL(10:0/15:1(9Z)/15:1(11Z)/26:0) + Cytidine monophosphate + Hydrogen Ion
PG(10:0/15:1(9Z)) + CDP-DG(15:1(11Z)/26:1(11Z)) => CL(10:0/15:1(9Z)/15:1(11Z)/26:1(11Z)) + Cytidine monophosphate + Hydrogen Ion
PG(10:0/15:1(9Z)) + CDP-DG(15:1(11Z)/26:1(9Z)) => CL(10:0/15:1(9Z)/15:1(11Z)/26:1(9Z)) + Cytidine monophosphate + Hydrogen Ion
PG(10:0/15:1(9Z)) + CDP-DG(15:1(11Z)/28:0) => CL(10:0/15:1(9Z)/15:1(11Z)/28:0) + Cytidine monophosphate + Hydrogen Ion
PG(10:0/15:1(9Z)) + CDP-DG(15:1(11Z)/28:1(11Z)) => CL(10:0/15:1(9Z)/15:1(11Z)/28:1(11Z)) + Cytidine monophosphate + Hydrogen Ion
PG(10:0/15:1(9Z)) + CDP-DG(15:1(11Z)/28:1(9Z)) => CL(10:0/15:1(9Z)/15:1(11Z)/28:1(9Z)) + Cytidine monophosphate + Hydrogen Ion
PG(10:0/15:1(9Z)) + CDP-DG(15:1(11Z)/30:0) => CL(10:0/15:1(9Z)/15:1(11Z)/30:0) + Cytidine monophosphate + Hydrogen Ion
PG(10:0/15:1(9Z)) + CDP-DG(15:1(9Z)/20:0) => CL(10:0/15:1(9Z)/15:1(9Z)/20:0) + Cytidine monophosphate + Hydrogen Ion
PG(10:0/15:1(9Z)) + CDP-DG(15:1(9Z)/20:1(11Z)) => CL(10:0/15:1(9Z)/15:1(9Z)/20:1(11Z)) + Cytidine monophosphate + Hydrogen Ion
PG(10:0/15:1(9Z)) + CDP-DG(15:1(9Z)/20:1(13Z)) => CL(10:0/15:1(9Z)/15:1(9Z)/20:1(13Z)) + Cytidine monophosphate + Hydrogen Ion
PG(10:0/15:1(9Z)) + CDP-DG(15:1(9Z)/22:0) => CL(10:0/15:1(9Z)/15:1(9Z)/22:0) + Cytidine monophosphate + Hydrogen Ion
PG(10:0/15:1(9Z)) + CDP-DG(15:1(9Z)/22:1(11Z)) => CL(10:0/15:1(9Z)/15:1(9Z)/22:1(11Z)) + Cytidine monophosphate + Hydrogen Ion
PG(10:0/15:1(9Z)) + CDP-DG(15:1(9Z)/22:1(9Z)) => CL(10:0/15:1(9Z)/15:1(9Z)/22:1(9Z)) + Cytidine monophosphate + Hydrogen Ion
PG(10:0/15:1(9Z)) + CDP-DG(15:1(9Z)/24:0) => CL(10:0/15:1(9Z)/15:1(9Z)/24:0) + Cytidine monophosphate + Hydrogen Ion
PG(10:0/15:1(9Z)) + CDP-DG(15:1(9Z)/24:1(11Z)) => CL(10:0/15:1(9Z)/15:1(9Z)/24:1(11Z)) + Cytidine monophosphate + Hydrogen Ion
PG(10:0/15:1(9Z)) + CDP-DG(15:1(9Z)/24:1(9Z)) => CL(10:0/15:1(9Z)/15:1(9Z)/24:1(9Z)) + Cytidine monophosphate + Hydrogen Ion
PG(10:0/15:1(9Z)) + CDP-DG(15:1(9Z)/26:0) => CL(10:0/15:1(9Z)/15:1(9Z)/26:0) + Cytidine monophosphate + Hydrogen Ion
PG(10:0/15:1(9Z)) + CDP-DG(15:1(9Z)/26:1(11Z)) => CL(10:0/15:1(9Z)/15:1(9Z)/26:1(11Z)) + Cytidine monophosphate + Hydrogen Ion
PG(10:0/15:1(9Z)) + CDP-DG(15:1(9Z)/26:1(9Z)) => CL(10:0/15:1(9Z)/15:1(9Z)/26:1(9Z)) + Cytidine monophosphate + Hydrogen Ion
PG(10:0/15:1(9Z)) + CDP-DG(15:1(9Z)/28:0) => CL(10:0/15:1(9Z)/15:1(9Z)/28:0) + Cytidine monophosphate + Hydrogen Ion
PG(10:0/15:1(9Z)) + CDP-DG(15:1(9Z)/28:1(11Z)) => CL(10:0/15:1(9Z)/15:1(9Z)/28:1(11Z)) + Cytidine monophosphate + Hydrogen Ion
PG(10:0/15:1(9Z)) + CDP-DG(15:1(9Z)/28:1(9Z)) => CL(10:0/15:1(9Z)/15:1(9Z)/28:1(9Z)) + Cytidine monophosphate + Hydrogen Ion
PG(10:0/15:1(9Z)) + CDP-DG(15:1(9Z)/30:0) => CL(10:0/15:1(9Z)/15:1(9Z)/30:0) + Cytidine monophosphate + Hydrogen Ion
PG(10:0/15:1(9Z)) + CDP-DG(16:0/23:1(11Z)) => CL(10:0/15:1(9Z)/16:0/23:1(11Z)) + Cytidine monophosphate + Hydrogen Ion
PG(10:0/15:1(9Z)) + CDP-DG(16:0/23:1(9Z)) => CL(10:0/15:1(9Z)/16:0/23:1(9Z)) + Cytidine monophosphate + Hydrogen Ion
PG(10:0/15:1(9Z)) + CDP-DG(16:0/25:0) => CL(10:0/15:1(9Z)/16:0/25:0) + Cytidine monophosphate + Hydrogen Ion
PG(10:0/15:1(9Z)) + CDP-DG(16:0/25:1(11Z)) => CL(10:0/15:1(9Z)/16:0/25:1(11Z)) + Cytidine monophosphate + Hydrogen Ion
PG(10:0/15:1(9Z)) + CDP-DG(16:0/25:1(9Z)) => CL(10:0/15:1(9Z)/16:0/25:1(9Z)) + Cytidine monophosphate + Hydrogen Ion
PG(10:0/15:1(9Z)) + CDP-DG(16:0/27:0) => CL(10:0/15:1(9Z)/16:0/27:0) + Cytidine monophosphate + Hydrogen Ion
PG(10:0/15:1(9Z)) + CDP-DG(16:0/27:1(11Z)) => CL(10:0/15:1(9Z)/16:0/27:1(11Z)) + Cytidine monophosphate + Hydrogen Ion
PG(10:0/15:1(9Z)) + CDP-DG(16:0/27:1(9Z)) => CL(10:0/15:1(9Z)/16:0/27:1(9Z)) + Cytidine monophosphate + Hydrogen Ion
PG(10:0/15:1(9Z)) + CDP-DG(16:0/29:0) => CL(10:0/15:1(9Z)/16:0/29:0) + Cytidine monophosphate + Hydrogen Ion
PG(10:0/15:1(9Z)) + CDP-DG(16:1(11Z)/23:1(11Z)) => CL(10:0/15:1(9Z)/16:1(11Z)/23:1(11Z)) + Cytidine monophosphate + Hydrogen Ion
PG(10:0/15:1(9Z)) + CDP-DG(16:1(11Z)/23:1(9Z)) => CL(10:0/15:1(9Z)/16:1(11Z)/23:1(9Z)) + Cytidine monophosphate + Hydrogen Ion
PG(10:0/15:1(9Z)) + CDP-DG(16:1(11Z)/25:0) => CL(10:0/15:1(9Z)/16:1(11Z)/25:0) + Cytidine monophosphate + Hydrogen Ion
PG(10:0/15:1(9Z)) + CDP-DG(16:1(11Z)/25:1(11Z)) => CL(10:0/15:1(9Z)/16:1(11Z)/25:1(11Z)) + Cytidine monophosphate + Hydrogen Ion
PG(10:0/15:1(9Z)) + CDP-DG(16:1(11Z)/25:1(9Z)) => CL(10:0/15:1(9Z)/16:1(11Z)/25:1(9Z)) + Cytidine monophosphate + Hydrogen Ion
PG(10:0/15:1(9Z)) + CDP-DG(16:1(11Z)/27:0) => CL(10:0/15:1(9Z)/16:1(11Z)/27:0) + Cytidine monophosphate + Hydrogen Ion
PG(10:0/15:1(9Z)) + CDP-DG(16:1(11Z)/27:1(11Z)) => CL(10:0/15:1(9Z)/16:1(11Z)/27:1(11Z)) + Cytidine monophosphate + Hydrogen Ion
PG(10:0/15:1(9Z)) + CDP-DG(16:1(11Z)/27:1(9Z)) => CL(10:0/15:1(9Z)/16:1(11Z)/27:1(9Z)) + Cytidine monophosphate + Hydrogen Ion
PG(10:0/15:1(9Z)) + CDP-DG(16:1(11Z)/29:0) => CL(10:0/15:1(9Z)/16:1(11Z)/29:0) + Cytidine monophosphate + Hydrogen Ion
PG(10:0/15:1(9Z)) + CDP-DG(16:1(9Z)/23:1(11Z)) => CL(10:0/15:1(9Z)/16:1(9Z)/23:1(11Z)) + Cytidine monophosphate + Hydrogen Ion
PG(10:0/15:1(9Z)) + CDP-DG(16:1(9Z)/23:1(9Z)) => CL(10:0/15:1(9Z)/16:1(9Z)/23:1(9Z)) + Cytidine monophosphate + Hydrogen Ion
PG(10:0/15:1(9Z)) + CDP-DG(16:1(9Z)/25:0) => CL(10:0/15:1(9Z)/16:1(9Z)/25:0) + Cytidine monophosphate + Hydrogen Ion
PG(10:0/15:1(9Z)) + CDP-DG(16:1(9Z)/25:1(11Z)) => CL(10:0/15:1(9Z)/16:1(9Z)/25:1(11Z)) + Cytidine monophosphate + Hydrogen Ion